One subsystem of AGORA2 Mycobacterium avium subsp paratuberculosis S5, a genome-scale metabolic model of Mycobacterium avium subsp paratuberculosis S5, version 2.01: 9 reactions and 14 genes.
Reactions are grouped by the subsystem they have in other AGORA2 strains.

1. Carbamoyl-Phosphate Synthase (Glutamine-Hydrolysing), EC 6.3.5.5
   2 ATP + L-glutamine + Water + Bicarbonate => 2 ADP + Carbamoyl phosphate + L-glutamate + 2 proton + hydrogenphosphate  (cytoplasm)
   Genes: 1247747.5.1499_4.peg or 1247747.5.1500_1.peg

2. aspartate carbamoyltransferase, EC 2.1.3.2
   L-aspartate + Carbamoyl phosphate => N-Carbamoyl-L-aspartate + proton + hydrogenphosphate  (cytoplasm)
   Genes: 1247747.5.1496_5.peg

3. Dihydroorotase, EC 3.5.2.3
   (S)-dihydroorotate + Water <=> N-Carbamoyl-L-aspartate + proton  (cytoplasm)
   Genes: 1247747.5.1497_6.peg

4. CTP Synthase (Glutamine), EC 6.3.4.2
   ATP + L-glutamine + Water + UTP => ADP + CTP + L-glutamate + 2 proton + hydrogenphosphate  (cytoplasm)
   Genes: 1247747.5.1821_19.peg or 1247747.5.1822_19.peg

5. dihydoorotic acid dehydrogenase (quinone8), EC 1.3.5.2
   (S)-dihydroorotate + Ubiquinone-8 => Orotate + Ubiquinol-8  (cytoplasm)
   Genes: 1247747.5.2368_7.peg

6. Orotidine-5-phosphate pyrophosphate phosphoribosyltransferase, EC 2.4.2.10
   Orotate + 5-Phospho-alpha-D-ribose 1-diphosphate => Orotidine 5-phosphate + Diphosphate  (cytoplasm)
   Genes: 1247747.5.4321_13.peg

7. Orotidine-5-Phosphate Decarboxylase, EC 4.1.1.23
   proton + Orotidine 5-phosphate => Carbon dioxide + UMP  (cytoplasm)
   Genes: 1247747.5.1501_14.peg

8. dihydroorotic acid (menaquinone-8), EC 1.3.5.2
   (S)-dihydroorotate + Menaquinone 8 => Menaquinol 8 + Orotate  (cytoplasm)
   Genes: 1247747.5.2368_7.peg

9. yUMP synthetase, EC 4.2.1.70
   alpha-D-Ribose 5-phosphate + uracil <=> Water + Pseudouridine 5-phosphate  (cytoplasm)
   Genes: (D522_RS22165 and D522_RS15330) or unknown genes and D522_RS08540 and D522_RS18135 and D522_RS07685 and unknown gene)

Subsystem: Pyrimidine synthesis